Purine metabolism in Lactobacillus crispatus
Subsystem of Lactobacillus crispatus JV-V01 (Tjmoutinho/Lactobacillus), a genome-scale metabolic model of Lactobacillus crispatus. It holds 38 reactions and 31 genes.
The model file names no subsystems; reactions are grouped by the subsystem or pathway that their identifiers have in BiGG, VMH, KEGG or MetaCyc, so a group may be only a fragment of its pathway.

- H2O + ATP → ADP + Phosphate + H+ in the cytosol. ATP phosphohydrolase (protein-secreting) (EC 3.6.1.15, 3.6.1.3, 3.6.1.5), encoded by 491076_._4_._peg_._87.
- H2O + Guanosine 3',5'-bis(diphosphate) → PPi + GDP in the cytosol. guanosine-3',5'-bis(diphosphate) 3'-diphosphohydrolase (EC 3.1.7.2), encoded by 491076_._4_._peg_._1321.
- ATP + AMP + H+ ⇌ 2 ADP in the cytosol. ATP:AMP phosphotransferase (EC 2.7.4.3), encoded by 491076_._4_._peg_._1473.
- GTP + trdrd → H2O + dGTP + trdox in the cytosol. 2'-Deoxyguanosine 5'-triphosphate:oxydized-thioredoxin 2'-oxidoreductase (EC 1.17.4.2), encoded by 491076_._4_._peg_._277.
- ATP + Deoxyguanosine ⇌ ADP + H+ + dGMP in the cytosol. ATP:deoxyguanosine 5'-phosphotransferase (EC 2.7.1.113), encoded by ((491076_._4_._peg_._1185 or 491076_._4_._peg_._1186) and (491076_._4_._peg_._1185 or 491076_._4_._peg_._1186)) or (491076_._4_._peg_._1185 or 491076_._4_._peg_._1186).
- ATP + H+ + dGMP ⇌ ADP + dGDP in the cytosol. ATP:(d)GMP phosphotransferase (EC 2.7.4.12, 2.7.4.8), encoded by 491076_._4_._peg_._922 or 491076_._4_._peg_._922.
- H2O + Adenosine ⇌ D-Ribose + Adenine in the cytosol. Adenosine ribohydrolase (EC 3.2.2.1, 3.2.2.7, 3.2.2.8), encoded by 491076_._4_._peg_._677.
- H2O + Xanthosine ⇌ D-Ribose + XAN in the cytosol. Xanthosine ribohydrolase (EC 3.2.2.1, 3.2.2.8), encoded by 491076_._4_._peg_._677.
- H2O + Inosine ⇌ D-Ribose + HYXN in the cytosol. Inosine ribohydrolase (EC 3.2.2.1, 3.2.2.2, 3.2.2.8), encoded by 491076_._4_._peg_._677.
- H2O + Guanosine ⇌ D-Ribose + Guanine in the cytosol. Guanosine ribohydrolase (EC 3.2.2.1, 3.2.2.8), encoded by 491076_._4_._peg_._677.
- PRPP + Guanine → PPi + H+ + GMP in the cytosol. GMP:diphosphate 5-phospho-alpha-D-ribosyltransferase (EC 2.4.2.22, 2.4.2.7, 2.4.2.8), encoded by 491076_._4_._peg_._311 or 491076_._4_._peg_._70.
- NADPH + 2 H+ + GMP → NADP + NH3 + IMP in the cytosol. inosine-5'-phosphate:NADP+ oxidoreductase (aminating) (EC 1.6.6.8, 1.7.1.7), encoded by 491076_._4_._peg_._1234.
- GTP + L-Aspartate + IMP → Phosphate + GDP + 2 H+ + Adenylosuccinate in the cytosol. IMP:L-aspartate ligase (GDP-forming) (EC 6.3.4.4), encoded by 491076_._4_._peg_._1235.
- Adenylosuccinate ⇌ AMP + Fumarate in the cytosol. N6-(1,2-dicarboxyethyl)AMP AMP-lyase (fumarate-forming) (EC 4.3.2.2), encoded by 491076_._4_._peg_._1236 or 491076_._4_._peg_._1236.
- SAICAR ⇌ H+ + Fumarate + AICAR in the cytosol. 1-(5'-Phosphoribosyl)-5-amino-4-(N-succinocarboxamide)-imidazole AMP-lyase (EC 4.3.2.2), encoded by 491076_._4_._peg_._1236 or 491076_._4_._peg_._1236.
- H2O + NAD + IMP ⇌ NADH + H+ + XMP in the cytosol. IMP:NAD+ oxidoreductase (EC 1.1.1.205), encoded by 491076_._4_._peg_._200.
- ATP + H+ + GMP ⇌ ADP + GDP in the cytosol. ATP:GMP phosphotransferase (EC 2.7.4.8), encoded by 491076_._4_._peg_._922 or 491076_._4_._peg_._922.
- H2O + H+ + Guanine → NH3 + XAN in the cytosol. Guanine aminohydrolase (EC 3.5.4.3), encoded by 491076_._4_._peg_._1160.
- PRPP + XAN → PPi + H+ + XMP in the cytosol. XMP:pyrophosphate phosphoribosyltransferase (EC 2.4.2.22, 2.4.2.8), encoded by (491076_._4_._peg_._311 or 491076_._4_._peg_._70) or 491076_._4_._peg_._237.
- PRPP + HYXN → PPi + H+ + IMP in the cytosol. IMP:diphosphate phospho-D-ribosyltransferase (EC 2.4.2.8), encoded by 491076_._4_._peg_._311 or 491076_._4_._peg_._70.
- H2O + H+ + Adenine → NH3 + HYXN in the cytosol. Adenine aminohydrolase (EC 3.5.4.2), encoded by 491076_._4_._peg_._1168.
- PRPP + Adenine → PPi + AMP + H+ in the cytosol. AMP:diphosphate phospho-D-ribosyltransferase (EC 2.4.2.7, 2.4.2.8), encoded by 491076_._4_._peg_._844.
- H2O + ADPribose → AMP + 2 H+ + ribose-5-phosphate in the cytosol. ADPribose ribophosphohydrolase (EC 3.6.1.-, 3.6.1.13, 3.6.1.21), encoded by 491076_._4_._peg_._631.
- ATP + Glycine + 5-Phosphoribosylamine → ADP + Phosphate + H+ + GAR in the cytosol. 5-Phospho-D-ribosylamine:glycine ligase (ADP-forming) (EC 6.3.4.13), encoded by 491076_._4_._peg_._151.
- ATP + Deoxyadenosine ⇌ ADP + H+ + dAMP in the cytosol. ATP:deoxyadenosine 5'-phosphotransferase (EC 2.7.1.76), encoded by (491076_._4_._peg_._1185 or 491076_._4_._peg_._1186) and (491076_._4_._peg_._1185 or 491076_._4_._peg_._1186).
- ATP + H+ + dAMP ⇌ ADP + dADP in the cytosol. ATP:dAMP phosphotransferase (EC 2.7.4.11, 2.7.4.3), encoded by 491076_._4_._peg_._1473.
- ADP + trdrd → H2O + dADP + trdox in the cytosol. 2'-Deoxyadenosine 5'-diphosphate:oxidized-thioredoxin 2'-oxidoreductase (EC 1.17.4.1), encoded by (491076_._4_._peg_._1301 or 491076_._4_._peg_._32) and (491076_._4_._peg_._1302 or 491076_._4_._peg_._33) and 491076_._4_._peg_._1303.
- ATP + GTP ⇌ AMP + 2 H+ + Guanosine 5'-triphosphate,3'-diphosphate in the cytosol. ATP:GTP 3'-diphosphotransferase (EC 2.7.6.5), encoded by 491076_._4_._peg_._1321 or (491076_._4_._peg_._468 or 491076_._4_._peg_._757).
- ATP → PPi + H+ + cAMP in the cytosol. ATP diphosphate-lyase (cyclizing; 3',5'-cyclic-AMP-forming) (EC 4.6.1.1), encoded by 491076_._4_._peg_._467 or 491076_._4_._peg_._467.
- H2O + 2',3'-Cyclic AMP → H+ + 3'-AMP in the cytosol. 2',3'-Cyclic AMP 3'-nucleotidohydrolase (EC 3.1.4.16), encoded by 491076_._4_._peg_._1343.
- H2O + 2',3'-Cyclic GMP → H+ + Gp in the cytosol. 2',3'-Cyclic GMP 3'-nucleotidohydrolase (EC 3.1.4.16), encoded by 491076_._4_._peg_._1343.
- ATP + Adenosine ⇌ ADP + AMP + H+ in the cytosol. ATP:adenosine 5'-phosphotransferase (EC 2.7.1.20, 2.7.1.74), encoded by 491076_._4_._peg_._2032.
- GDP + trdrd → H2O + dGDP + trdox in the cytosol. 2'-Deoxyguanosine 5'-diphosphate:oxidized-thioredoxin 2'-oxidoreductase (EC 1.17.4.1), encoded by (491076_._4_._peg_._1301 or 491076_._4_._peg_._32) and (491076_._4_._peg_._1302 or 491076_._4_._peg_._33) and 491076_._4_._peg_._1303.
- H2O + 5-Hydroxyisourate → H+ + 5-Hydroxy-2-oxo-4-ureido-2,5-dihydro-1H-imidazole-5-carboxylate in the cytosol. 5-Hydroxyisourate amidohydrolase (EC 3.5.2.17), encoded by 491076_._4_._peg_._717.
- 5-Hydroxy-2-oxo-4-ureido-2,5-dihydro-1H-imidazole-5-carboxylate → CO2 + (R)-Allantoin in the cytosol. rxn04457, no gene assigned.
- H2O + H+ + Deoxyadenosine → NH3 + Deoxyinosine in the cytosol. Deoxyadenosine aminohydrolase (EC 3.5.4.4), encoded by 491076_._4_._peg_._1160.
- H2O + H+ + Adenosine → NH3 + Inosine in the cytosol. Adenosine aminohydrolase (EC 3.5.4.4), encoded by 491076_._4_._peg_._1160.
- ATP + trdrd → H2O + dATP + trdox in the cytosol. 2'-Deoxyadenosine 5'-triphosphate:oxydized-thioredoxin 2'-oxidoreductase (EC 1.17.4.2), encoded by 491076_._4_._peg_._277.